Nucleotides in an organism or community that the file does not name
Subsystem of SRR9274702.asm1 (Gibbons-Lab/2021_microbiome_course_data), a genome-scale metabolic model of an organism or community that the file does not name. It holds 3 reactions and 1 gene.
The model file names no subsystems; reactions are grouped by the subsystem or pathway that their identifiers have in BiGG, VMH, KEGG or MetaCyc, so a group may be only a fragment of its pathway.

1. Adenylate kinase (d form) (ADKd)
   DAMP + DATP <-> 2 DADP  (cytosol)
   Genes: k141_47_130
   MetaNetX MNXR95454

2. Adenylate kinase (CPK1)
   CMP + CTP <-> 2 CDP  (cytosol)
   Genes: k141_47_130
   MetaNetX MNXR96876

3. Adenylate kinase (CYTK2_1)
   CTP + DCMP <-> CDP + DCDP  (cytosol)
   Genes: k141_47_130
   MetaNetX MNXR97054